iAalg (maureencarey/paradigm): Exchange and demand reactions
Organism: an organism or community that the file does not name
178 reactions.

Boundary reactions, extracellular, both ways: L-Arabinose; L-Asparagine; L-Aspartate; Cu+; Copper; Dodecanoate (n-C12:0); Phosphoethanolamine KDO(2)-lipid (A); Iron (Fe3+); Gamma-butyrobetaine; GDP; Glycerol 3-phosphate; Isethionic acid; Potassium; Maltotriose; Maltotetraose; Sodium; (O16 antigen)x4 core oligosaccharide lipid A; Protoheme C34H30FeN4O4; Putrescine; Taurine; Tetradecanoate (n-C14:0); Zinc; H+; Butyrate (n-C4:0); Citrate; Cold adapted KDO(2)-lipid (A); Core oligosaccharide lipid A diphosphate; L-Carnitine; Reduced glutathione; L-Histidine; IMP; L-Lysine; Maltohexaose; Maltopentaose; Magnesium; Manganese; Molybdate; Octadecenoate (n-C18:1); Ornithine; Phosphate; Sulfate; Trehalose; KDO(2)-lipid IV(A); H2O; Ergosterol; Hexadecanoate (n-C16:0); Hexadecenoate (n-C16:1); Octadecanoate (n-C18:0); L-Glutamate; Maltose; O2; L-Proline; D-Ribose; Sulfite; Zymosterol; D-Fructose; D-Glucose; Ammonium; Spermidine; Choline sulfate; D-Xylose; Thiosulfate; Calcium; L-Arginine; D-Galactose; D-Methionine; Pentanoate; Fe2+; Isobutyrate; IDP; Cys Gly; L-Glutamine; Glycine betaine; D-Mannose; GMP; Nickel; Phosphatidylethanolamine (18:0/18:2(9Z,12Z)); Phosphatidylethanolamine (18:1(11Z)/18:2(9Z,12Z)); Phosphatidylethanolamine (18:1(11Z)/18:3(5Z,9Z,12Z)); Phosphatidylethanolamine (18:1(9Z)/18:1(9Z)); Phosphatidylethanolamine (18:1(9Z)/18:4(5Z,9Z,12Z,15Z)); Phosphatidylglycerophosphate (1-(11Z)-octadecenoyl,2-hexadecanoyl, 18:1(11Z)/16:0); Crotonobetaine; ARSENOBETAINE C5H11AsO2; L-Methionine; Proline betaine; Decanoate (n-C10:0); Butanesulfonate; Choline; (enterobacterial common antigen)x4 core oligosaccharide lipid A; Hexanoate (n-C6:0); Core oligosaccharide lipid A; KDO(2)-lipid (A); Octanoate (n-C8:0); Tungstate; Fecosterol; Peptide; 1' Phosphoethanolamin lipidIVa; 3-Methylbutanoic acid; Chromate; 1-Phosphatidyl-D-myo-inositol (1-(9Z)-octadecenoyl,2-hexadecanoyl, 18:1(9Z)/16:0); Phosphatidylethanolamine (18:0/18:1(9Z)); Phosphatidylethanolamine (18:1(9Z)/18:2(9Z,12Z)); Phosphatidylglycerol (1-(11Z)-octadecenoyl,2-hexadecanoyl, 18:1(11Z)/16:0); Phosphatidylglycerol (1-(9Z)-octadecenoyl,2-hexadecanoyl, 18:1(9Z)/16:0); Phosphatidylglycerophosphate (1-(9Z)-octadecenoyl,2-hexadecanoyl, 18:1(9Z)/16:0); Ectoine; L methionine R oxide; L Methionine S oxide; Tetradecenoate (n-C14:1); 4-Amino-4-deoxy-L-arabinose modified core oligosaccharide lipid A; Episterol; Co2+; Phosphatidylethanolamine (18:0/18:3(5Z,9Z,12Z)); Phosphatidylethanolamine (18:0/18:4(5Z,9Z,12Z,15Z)); Phosphatidylethanolamine (18:1(11Z)/18:1(9Z)); Phosphatidylethanolamine (18:1(11Z)/18:4(5Z,9Z,12Z,15Z)); Phosphatidylethanolamine (18:2(9Z,12Z)/18:3(5Z,9Z,12Z)); 1,4-alpha-D-glucan; Lanosterol; 1-Phosphatidyl-D-myo-inositol (1-(11Z)-octadecenoyl,2-hexadecanoyl, 18:1(11Z)/16:0); Phosphatidylethanolamine (18:1(9Z)/18:3(5Z,9Z,12Z)); 1,2-didodecanoyl-sn-glycerol 3-phosphate; 1,2-dioctadecanoyl-sn-glycerol 3-phosphate; 1,2-dioctadec-11-enoyl-sn-glycerol 3-phosphate; Phosphatidylserine (dioctadec-11-enoyl, n-C18:1); Phosphatidylethanolamine (didodecanoyl, n-C12:0); Phosphatidylethanolamine (dioctadecanoyl, n-C18:0); Phosphatidylethanolamine (dioctadec-11-enoyl, n-C18:1); Phosphatidylglycerol (ditetradec-7-enoyl, n-C14:1); Phosphatidylglycerol (dioctadecanoyl, n-C18:0); Phosphatidylglycerophosphate (ditetradecanoyl, n-C14:0); 1,2-ditetradecanoyl-sn-glycerol 3-phosphate; 1,2-dihexadecanoyl-sn-glycerol 3-phosphate; Periplasmic lipid A binding protein; 1' Phosphoethanolamin lipidIVa; Phosphatidylethanolamine (ditetradecanoyl, n-C14:0); Phosphatidylethanolamine (dihexadecanoyl, n-C16:0); Phosphatidylglycerol (dihexadecanoyl, n-C16:0); Phosphatidylethanolamine (dihexadec-9enoyl, n-C16:1); Phosphatidylglycerophosphate (didodecanoyl, n-C12:0); Phosphatidylglycerol (didodecanoyl, n-C12:0); Phosphatidylglycerophosphate (ditetradec-7-enoyl, n-C14:1); Phosphatidylglycerol (ditetradecanoyl, n-C14:0); Phosphatidylglycerol (dioctadec-11-enoyl, n-C18:1); Heptosyl-glucosyl-heptosyl-heptosyl-kdo2-lipidA; Phosphatidylglycerophosphate (dihexadec-9-enoyl, n-C16:1); Heptosyl-glucosyl-heptosyl-heptosyl-kdo2-lipidA (glucosediamine); Phosphatidylglycerophosphate (dioctadecanoyl, n-C18:0); Phosphatidylserine (ditetradecanoyl, n-C14:0).
Boundary reactions, extracellular, both ways: Phosphatidylserine (dioctadecanoyl, n-C18:0); 1,2-dihexadec-9-enoyl-sn-glycerol 3-phosphate; Phosphatidylethanolamine (ditetradec-7-enoyl, n-C14:1); Phosphatidylglycerol (dihexadec-9-enoyl, n-C16:1); Phosphatidylglycerophosphate (dihexadecanoyl, n-C16:0); Phosphatidylglycerophosphate (dioctadec-11-enoyl, n-C18:1); 1,2-ditetradec-7-enoyl-sn-glycerol 3-phosphate; Phosphatidylserine (didodecanoyl, n-C12:0); Phosphatidylserine (dihexadecanoyl, n-C16:0); Phosphatidylserine (ditetradec-7-enoyl, n-C14:1); Phosphatidylserine (dihexadec-9-enoyl, n-C16:1); protein; Isoleucyl-Arginyl-Isoleucine; Sulfoglycolithocholate(2-); Cystyl-Leucyl-Threonine; Leucyl-Leucyl-Tryptophan; Lithocholate; Valyl-Tryptophanyl-Valine; Leucyl-Tyrosyl-Tyrosine; Tryptophanyl-Threonyl-Isoleucine; Threonyl-Threonyl-Arginine; (R)-Pantothenate; Valyl-Leucyl-Phenylalanine; 1 Methylnicotinamide; Bicarbonate; Chloride; Hydrogen peroxide; Oxidized glutathione.